Cardiolipin Biosynthesis CL(18:1(9Z)/20:5(5Z,8Z,11Z,14Z,17Z)/16:0/22:5(7Z,10Z,13Z,16Z,19Z)) (SMP0215741, PW217434)

Organism: Homo sapiens
Category: Metabolite Pathway / Metabolic

Description
Cardiolipin (CL) is an important component of the inner mitochondrial membrane where it constitutes about 20% of the total lipid composition. It is essential for the optimal function of numerous enzymes that are involved in mitochondrial energy metabolism (Wikipedia). Cardiolipin biosynthesis occurs mainly in the mitochondria, but there also exists an alternative synthesis route for CDP-diacylglycerol that takes place in the endoplasmic reticulum. This second route may supplement this pathway. All membrane-localized enzymes are coloured dark green in the image. First, dihydroxyacetone phosphate (or glycerone phosphate) from glycolysis is used by the cytosolic enzyme glycerol-3-phosphate dehydrogenase [NAD(+)] to synthesize sn-glycerol 3-phosphate. Second, the mitochondrial outer membrane enzyme glycerol-3-phosphate acyltransferase esterifies an acyl-group to the sn-1 position of sn-glycerol 3-phosphate to form 1-acyl-sn-glycerol 3-phosphate (lysophosphatidic acid or LPA). Third, the enzyme 1-acyl-sn-glycerol-3-phosphate acyltransferase converts LPA into phosphatidic acid (PA or 1,2-diacyl-sn-glycerol 3-phosphate) by esterifying an acyl-group to the sn-2 position of the glycerol backbone. PA is then transferred to the inner mitochondrial membrane to continue cardiolipin synthesis. Fourth, magnesium-dependent phosphatidate cytidylyltransferase catalyzes the conversion of PA into CDP-diacylglycerol. Fifth, CDP-diacylglycerol--glycerol-3-phosphate 3-phosphatidyltransferase synthesizes phosphatidylglycerophosphate (PGP). Sixth, phosphatidylglycerophosphatase and protein-tyrosine phosphatase dephosphorylates PGP to form phosphatidylglycerol (PG). Last, cardiolipin synthase catalyzes the synthesis of cardiolipin by transferring a phosphatidyl group from a second CDP-diacylglycerol to PG. It requires a divalent metal cation cofactor.

Reactions among these elements
1. Dihydroxyacetone phosphate + NADH => Glycerol 3-phosphate + NAD; catalyst: Glycerol-3-phosphate dehydrogenase [NAD(+)], cytoplasmic (GPD1)
2. CDP-DG(18:1(9Z)/20:5(5Z,8Z,11Z,14Z,17Z)) + Glycerol 3-phosphate => PGP(18:1(9Z)/20:5(5Z,8Z,11Z,14Z,17Z)) + Cytidine monophosphate; catalyst: CDP-diacylglycerol--glycerol-3-phosphate 3-phosphatidyltransferase, mitochondrial
3. Oleoyl-CoA + Glycerol 3-phosphate => Coenzyme A + LysoPA(18:1(9Z)/0:0); catalyst: Glycerol-3-phosphate acyltransferase (GPAM), glycerol-3-phosphate acyltransferase
4. LysoPA(18:1(9Z)/0:0) + Eicosapentaenoyl-CoA => Coenzyme A + PA(18:1(9Z)/20:5(5Z,8Z,11Z,14Z,17Z)); catalyst: 1-Acyl-sn-glycerol-3-phosphate acyltransferase epsilon

Proteins
Glycerol-3-phosphate dehydrogenase [NAD(+)], cytoplasmic (GPD1, P21695); 1-Acyl-sn-glycerol-3-phosphate acyltransferase epsilon (AGPAT5, Q9NUQ2); Phosphatidate cytidylyltransferase 2 (CDS2, O95674); CDP-diacylglycerol--glycerol-3-phosphate 3-phosphatidyltransferase, mitochondrial (PGS1, Q32NB8); Phosphatidylglycerophosphatase and protein-tyrosine phosphatase 1 (PTPMT1, Q8WUK0); Cardiolipin synthase (CRLS1, Q9UJA2); Glycerol-3-phosphate acyltransferase

Genes in the diagram
GPAM

Metabolites
CDP-DG(16:0/22:5(7Z,10Z,13Z,16Z,19Z)); CDP-DG(18:1(9Z)/20:5(5Z,8Z,11Z,14Z,17Z)); Coenzyme A; Cytidine monophosphate; Cytidine triphosphate; Dihydroxyacetone phosphate; Eicosapentaenoyl-CoA; Glycerol 3-phosphate; Hydrogen Ion; LysoPA(18:1(9Z)/0:0); NAD; NADH; Oleoyl-CoA; PA(18:1(9Z)/20:5(5Z,8Z,11Z,14Z,17Z)); PG(16:0/16:0); PGP(18:1(9Z)/20:5(5Z,8Z,11Z,14Z,17Z)); Phosphate; Pyrophosphate; Water

References
PMID 16678169, PMID 21173190, PMID 22409430, PMID 18238778, PMID 16460752, PMID 24549054, PMID 7772607, PMID 14702039, PMID 17974005